One subsystem of Path2Models BMID000000140896, a genome-scale metabolic model of Streptococcus pneumoniae serotype A19 (strain TCH8431): 3 reactions and 4 genes.
The model assigns no subsystems; reactions are grouped by the KEGG pathway of their KEGG reaction, so a group may be only a fragment of its pathway. Arrows are two-way because the pipeline did not curate directions.

reaction | equation | compartment | EC | gene rule | PMID
(S)-3-Hydroxybutanoyl-CoA hydro-lyase | H2O + crotonoyl-CoA(4-) ⇌ (S)-3-hydroxybutanoyl-CoA(4-) | intracellular | 4.2.1.-, 4.2.1.116, 4.2.1.17, 4.2.1.55 | - | -
(S)-Hydroxydecanoyl-CoA hydro-lyase | H2O + trans-dec-2-enoyl-CoA ⇌ (S)-3-hydroxydecanoyl-CoA | intracellular | 4.2.1.17, 4.2.1.74 | - | -
primary_alcohol:NAD+ oxidoreductase | H(+) + NADH(2-) + aldehyde ⇌ NAD(+) + a primary alcohol | intracellular | 1.1.1.1, 1.1.1.71 | MetaCyc_GH2H_21_MONOMER or MetaCyc_GH2H_52_MONOMER or MetaCyc_GH2H_178_MONOMER or MetaCyc_GH2H_630_MONOMER | -

Subsystem: Fatty acid degradation